Methane metabolism - Mycobacterium tuberculosis variant bovis BCG Mexico
KEGG pathway mbm00680
Organism: Mycobacterium tuberculosis variant bovis BCG Mexico (Prokaryotes > Bacteria > Actinomycetota > Mycobacterium)
Derived from the reference map by orthology, which does not show that the pathway is active here.
Class: Metabolism > Energy metabolism

Methane is metabolized principally by methanotrophs and methanogens in the global carbon cycle. Methanotrophs consume methane as the only source of carbon, while methanogens produce methane as a metabolic byproduct. Methylotrophs, which are microorganisms that can obtain energy for growth by oxidizing one-carbon compounds, such as methanol and methane, are situated between methanotrophs and methanogens. Methanogens can obtain energy for growth by converting a limited number of substrates to methane under anaerobic conditions. Three types of methanogenic pathways are known: CO2 to methane, methanol to methane, and acetate to methane. Methanogens use 2-mercaptoethanesulfonate (CoM; coenzyme M) as the terminal methyl carrier in methanogenesis and have four enzymes for CoM biosynthesis. Coenzyme B-Coenzyme M heterodisulfide reductase (Hdr), requiring for the final reaction steps of methanogenic pathway, is divided into two types: cytoplasmic HdrABC in most methanogens and membrane-bound HdrED in Methanosarcina species. In methanotrophs and methyltrophs methane is oxidized to form formaldehyde, which is at the diverging point for further oxidation to CO2 for energy source and assimilation for biosynthesis. There are three pathways that convert formaldehyde to C2 or C3 compounds: serine pathway, ribulose monophosphate pathway, and xylulose monophosphate pathway. The first two pathways are found in prokaryotes and the third is found in yeast. As a special case of methylotrophs, various amines can be used as carbon sources in trimethylamine metabolism.

[Serine biosynthesis, glycerate-3P => serine (module M00020, complete in this genome)]
Step 1: 3-Phospho-D-glycerate => 3-Phosphonooxypyruvate. 3-Phospho-D-glycerate + NAD+ <=> 3-Phosphonooxypyruvate + NADH + H+ (R01513, EC 1.1.1.95). Catalysed by D-3-phosphoglycerate dehydrogenase / 2-oxoglutarate reductase: serA2 (BCGMEX_0749c), serA1 (BCGMEX_3013c).
Step 2: 3-Phosphonooxypyruvate => O-Phospho-L-serine. O-Phospho-L-serine + 2-Oxoglutarate <=> 3-Phosphonooxypyruvate + L-Glutamate (R04173, EC 2.6.1.52). Catalysed by phosphoserine aminotransferase: serC (BCGMEX_0907c).
Step 3: O-Phospho-L-serine => L-Serine. O-Phospho-L-serine + H2O <=> L-Serine + Orthophosphate (R00582, EC 3.1.3.3). Catalysed by phosphoserine phosphatase: serB2 (BCGMEX_3063c).

[F420 biosynthesis, archaea (module M00378, partly present)]
Step 1: 5-Amino-6-(1-D-ribitylamino)uracil => 5-Amino-5-(4-hydroxybenzyl)-6-(D-ribitylimino)-5,6-dihydrouracil. 5-Amino-6-(1-D-ribitylamino)uracil + L-Tyrosine + S-Adenosyl-L-methionine <=> 5-Amino-5-(4-hydroxybenzyl)-6-(D-ribitylimino)-5,6-dihydrouracil + Iminoglycine + L-Methionine + 5'-Deoxyadenosine (R12161, EC 2.5.1.147). Catalysed by FO synthase: fbiC (BCGMEX_1208).
Step 2: 5-Amino-5-(4-hydroxybenzyl)-6-(D-ribitylimino)-5,6-dihydrouracil => 7,8-Didemethyl-8-hydroxy-5-deazariboflavin. 5-Amino-5-(4-hydroxybenzyl)-6-(D-ribitylimino)-5,6-dihydrouracil + S-Adenosyl-L-methionine <=> 7,8-Didemethyl-8-hydroxy-5-deazariboflavin + Ammonia + L-Methionine + 5'-Deoxyadenosine (R12162, EC 4.3.1.32). Catalysed by FO synthase: fbiC.
Step 3: New starting compound: (2S)-2-Phospholactate => (2S)-Lactyl-2-diphospho-5'-guanosine. (2S)-2-Phospholactate + GTP <=> (2S)-Lactyl-2-diphospho-5'-guanosine + Diphosphate (R09397, EC 2.7.7.68). Catalysed by 2-phospho-L-lactate/phosphoenolpyruvate guanylyltransferase: BCGMEX_3000.
Step 4: (2S)-Lactyl-2-diphospho-5'-guanosine + 7,8-Didemethyl-8-hydroxy-5-deazariboflavin => Coenzyme F420-0. 7,8-Didemethyl-8-hydroxy-5-deazariboflavin + (2S)-Lactyl-2-diphospho-5'-guanosine <=> Coenzyme F420-0 + GMP (R09398, EC 2.7.8.28). Catalysed by LPPG:FO 2-phospho-L-lactate transferase: cofD (BCGMEX_3288).
Step 5: Coenzyme F420-0 => Coenzyme F420-1. Coenzyme F420-0 + GTP + L-Glutamate <=> Coenzyme F420-1 + GDP + Orthophosphate (R09399, EC 6.3.2.31). Catalysed by dehydro coenzyme F420 reductase / coenzyme F420-0:L-glutamate ligase / coenzyme F420-1:gamma-L-glutamate ligase: cofE (BCGMEX_3289).
Step 6: Coenzyme F420-1 => Coenzyme F420. Coenzyme F420-1 + GTP + L-Glutamate <=> Coenzyme F420 + GDP + Orthophosphate (R09400, EC 6.3.2.34). Catalysed by dehydro coenzyme F420 reductase / coenzyme F420-0:L-glutamate ligase / coenzyme F420-1:gamma-L-glutamate ligase: cofE.

[Formaldehyde assimilation, ribulose monophosphate pathway (module M00345, partly present)]
Step 1: D-Ribulose 5-phosphate + Formaldehyde => D-arabino-Hex-3-ulose 6-phosphate. Reaction R05338. No gene is listed for this step.
Step 2: D-arabino-Hex-3-ulose 6-phosphate => D-Fructose 6-phosphate. Reaction R05339. No gene is listed for this step.
Step 3: D-Fructose 6-phosphate => D-Fructose 1,6-bisphosphate. ATP + D-Fructose 6-phosphate <=> ADP + D-Fructose 1,6-bisphosphate (R00756, EC 2.7.1.11). Catalysed by 6-phosphofructokinase 2: pfkB (BCGMEX_2032c); ATP-dependent phosphofructokinase / diphosphate-dependent phosphofructokinase: pfkA (BCGMEX_3028c).
Step 4: D-Fructose 1,6-bisphosphate <=> D-Glyceraldehyde 3-phosphate. D-Fructose 1,6-bisphosphate <=> Glycerone phosphate + D-Glyceraldehyde 3-phosphate (R01068, EC 4.1.2.13). Catalysed by fructose-bisphosphate aldolase, class II: fba (BCGMEX_0371c).

[Further reactions]
Glycine => L-Serine. 5,10-Methylenetetrahydrofolate + Glycine + H2O <=> Tetrahydrofolate + L-Serine (R00945, EC 2.1.2.1). Catalysed by glycine hydroxymethyltransferase: glyA2 (BCGMEX_0072c), glyA (BCGMEX_1125).
2-Phospho-D-glycerate <=> Phosphoenolpyruvate. 2-Phospho-D-glycerate <=> Phosphoenolpyruvate + H2O (R00658, EC 4.2.1.11). Catalysed by enolase 1/2/3: eno (BCGMEX_1052).
Oxaloacetate => (S)-Malate. (S)-Malate + NAD+ <=> Oxaloacetate + NADH + H+ (R00342, EC 1.1.1.37). Catalysed by malate dehydrogenase: mdh (BCGMEX_1272).
Acetate <=> Acetyl phosphate. ATP + Acetate <=> ADP + Acetyl phosphate (R00315, EC 2.7.2.1). Catalysed by acetate kinase: ackA (BCGMEX_0419).
Acetyl phosphate <=> Acetyl-CoA. Acetyl-CoA + Orthophosphate <=> CoA + Acetyl phosphate (R00230, EC 2.3.1.8). Catalysed by phosphate acetyltransferase: pta (BCGMEX_0418).
Acetate <=> Acetyl-CoA. ATP + Acetate + CoA <=> AMP + Diphosphate + Acetyl-CoA (R00235, EC 6.2.1.1). Catalysed by acetyl-CoA synthetase: acs (BCGMEX_3725).
(2R)-3-Sulfolactate => 3-Sulfopyruvate. (2R)-3-Sulfolactate + NAD+ <=> 3-Sulfopyruvate + NADH + H+ (R07136, EC 1.1.1.37). Catalysed by malate dehydrogenase: mdh.
D-Fructose 1,6-bisphosphate => D-Fructose 6-phosphate. D-Fructose 1,6-bisphosphate + H2O <=> D-Fructose 6-phosphate + Orthophosphate (R00762, EC 3.1.3.11). Catalysed by fructose-1,6-bisphosphatase II: glpX (BCGMEX_1131c).
L-Serine => 5,10-Methylenetetrahydromethanopterin. L-Serine + 5,6,7,8-Tetrahydromethanopterin <=> 5,10-Methylenetetrahydromethanopterin + Glycine + H2O (R09099, EC 2.1.2.1). Catalysed by glycine hydroxymethyltransferase: glyA2, glyA.
2-Phospho-D-glycerate <=> 3-Phospho-D-glycerate (R01518, EC 5.4.2.11). Catalysed by 2,3-bisphosphoglycerate-dependent phosphoglycerate mutase: gpmA (BCGMEX_0501).
Phosphoenolpyruvate => Enolpyruvoyl-2-diphospho-5'-guanosine. Phosphoenolpyruvate + GTP <=> Enolpyruvoyl-2-diphospho-5'-guanosine + Diphosphate (R12646, EC 2.7.7.105). Catalysed by 2-phospho-L-lactate/phosphoenolpyruvate guanylyltransferase: BCGMEX_3000.
Enolpyruvoyl-2-diphospho-5'-guanosine + 7,8-Didemethyl-8-hydroxy-5-deazariboflavin => Dehydro coenzyme F420-0. Enolpyruvoyl-2-diphospho-5'-guanosine + 7,8-Didemethyl-8-hydroxy-5-deazariboflavin <=> GMP + Dehydro coenzyme F420-0 (R12648, EC 2.7.8.28). Catalysed by LPPG:FO 2-phospho-L-lactate transferase: cofD.
Dehydro coenzyme F420-0 => Coenzyme F420-0. Coenzyme F420-0 + FMN <=> Dehydro coenzyme F420-0 + Reduced FMN (R12720, EC 1.3.8.17). Catalysed by dehydro coenzyme F420 reductase / coenzyme F420-0:L-glutamate ligase / coenzyme F420-1:gamma-L-glutamate ligase: cofE.
S-(Hydroxymethyl)glutathione => S-Formylglutathione. S-(Hydroxymethyl)glutathione + NAD+ <=> S-Formylglutathione + NADH + H+ (R06983, EC 1.1.1.284). Catalysed by S-(hydroxymethyl)glutathione dehydrogenase / alcohol dehydrogenase: adhB (BCGMEX_0784c).

[Compounds on the reference map, across all species]
CO2; Pyruvate; Acetyl-CoA; Acetate; Oxaloacetate; Glycine; Glyoxylate; Formate; L-Serine; Formaldehyde; Phosphoenolpyruvate; L-Tyrosine; D-Fructose 6-phosphate; Tetrahydrofolate; Glycerone phosphate; D-Glyceraldehyde 3-phosphate; Methanol; 5,10-Methylenetetrahydrofolate; (S)-Malate; Hydroxypyruvate; Glycerone; 3-Phospho-D-glycerate; D-Ribulose 5-phosphate; Methylamine; Acetyl phosphate; D-Xylulose 5-phosphate; CO; D-Glycerate; 2-Oxoadipate; D-Fructose 1,6-bisphosphate; Tyramine; Dimethylamine; Trimethylamine; Sulfoacetaldehyde; 2-Phospho-D-glycerate; Methanofuran; Coenzyme F420; Formylmethanofuran; O-Phospho-L-serine; S-Formylglutathione; N-Methyl-L-glutamate; Reduced coenzyme F420; Trimethylamine N-oxide; 5,6,7,8-Tetrahydromethanopterin; 5-Formyl-5,6,7,8-tetrahydromethanopterin; Methane; 3-Phosphonooxypyruvate; Coenzyme M; 2-(Methylthio)ethanesulfonate; 5,10-Methenyltetrahydromethanopterin; L-Malyl-CoA; 5,10-Methylenetetrahydromethanopterin; 5-Methyl-5,6,7,8-tetrahydromethanopterin; Coenzyme B; 5-Amino-6-(1-D-ribitylamino)uracil; Coenzyme M 7-mercaptoheptanoylthreonine-phosphate heterodisulfide; 3-Sulfopyruvate; D-arabino-Hex-3-ulose 6-phosphate; (2R)-O-Phospho-3-sulfolactate; (2R)-3-Sulfolactate; S-(Hydroxymethyl)glutathione; (R)-(Homo)2-citrate; 2-Oxopimelate; 2-Oxosuberate; 7-Oxoheptanoic acid; 7-Mercaptoheptanoic acid; 7-Mercaptoheptanoylthreonine; (-)-threo-Iso(homo)2-citrate; (R)-(Homo)3-citrate; (-)-threo-Iso(homo)3-citrate; 5-Methyl-H4SPT; Tetrahydrosarcinapterin; Coenzyme F420-3; Coenzyme F420-1; Coenzyme F420-0; 7,8-Didemethyl-8-hydroxy-5-deazariboflavin; (2S)-Lactyl-2-diphospho-5'-guanosine; (2S)-2-Phospholactate; cis-(Homo)2-aconitate; cis-(Homo)3-aconitate; gamma-Glutamyltyramine; (5-Formylfuran-3-yl)methyl phosphate; [5-(Aminomethyl)furan-3-yl]methyl phosphate; [5-(Aminomethyl)furan-3-yl]methyl diphosphate; (4-{4-[2-(gamma-L-Glutamylamino)ethyl]phenoxymethyl}furan-2-yl)methanamine; 5-Amino-5-(4-hydroxybenzyl)-6-(D-ribitylimino)-5,6-dihydrouracil; Dehydro coenzyme F420-0; Enolpyruvoyl-2-diphospho-5'-guanosine

[Modules complete in this genome]
Serine biosynthesis, glycerate-3P => serine (M00020)

[Related pathways]
Glycolysis / Gluconeogenesis; Pentose phosphate pathway; Glycine, serine and threonine metabolism; Lysine biosynthesis; Glyoxylate and dicarboxylate metabolism; Other carbon fixation pathways; Riboflavin metabolism; Folate biosynthesis; Nitrogen metabolism; Sulfur metabolism
